Pathway: Carbon metabolism - Guyparkeria sp. TX1
KEGG pathway guy01200
Organism: Guyparkeria sp. TX1
Derived from the reference map by orthology, which does not show that the pathway is active here.
Only part of this genome's gene assignments is listed here.
Class: Pathway map

Carbon metabolism is the most basic aspect of life. This map presents an overall view of central carbon metabolism, where the number of carbons is shown for each compound denoted by a circle, excluding a cofactor (CoA, CoM, THF, or THMPT) that is replaced by an asterisk. The map contains carbon utilization pathways of glycolysis (map00010), pentose phosphate pathway (map00030), and citrate cycle (map00020), and six known carbon fixation pathways (map00710 and map00720) as well as some pathways of methane metabolism (map00680). The six carbon fixation pathways are: (1) reductive pentose phosphate cycle (Calvin cycle) in plants and cyanobacteria that perform oxygenic photosynthesis, (2) reductive citrate cycle in photosynthetic green sulfur bacteria and some chemolithoautotrophs, (3) 3-hydroxypropionate bi-cycle in photosynthetic green nonsulfur bacteria, two variants of 4-hydroxybutyrate pathways in Crenarchaeota called (4) hydroxypropionate-hydroxybutyrate cycle and (5) dicarboxylate-hydroxybutyrate cycle, and (6) reductive acetyl-CoA pathway in methanogenic bacteria.

Pentose phosphate pathway, oxidative phase, glucose-6P => ribulose-5P (module M00006, partly present):
(1) beta-D-Glucose 6-phosphate => D-Glucono-1,5-lactone 6-phosphate. Reaction R02736 or R10907.
(2) D-Glucono-1,5-lactone 6-phosphate => 6-Phospho-D-gluconate. Reaction R02035.
(3) 6-Phospho-D-gluconate => D-Ribulose 5-phosphate. 6-Phospho-D-gluconate + NADP+ <=> D-Ribulose 5-phosphate + CO2 + NADPH + H+ (R01528, EC 1.1.1.44). Catalysed by 6-phosphogluconate dehydrogenase: gnd (VWP12_08560). Alternatively: 6-Phospho-D-gluconate + NAD+ <=> D-Ribulose 5-phosphate + CO2 + NADH + H+ (R10221, EC 1.1.1.343). Catalysed by 6-phosphogluconate dehydrogenase: gnd.

Further reactions:
Succinate <=> Succinyl-CoA. ATP + Succinate + CoA <=> ADP + Orthophosphate + Succinyl-CoA (R00405, EC 6.2.1.5). Catalysed by succinyl-CoA synthetase alpha subunit: sucD (VWP12_01735).
3-Phospho-D-glyceroyl phosphate <=> D-Glyceraldehyde 3-phosphate. D-Glyceraldehyde 3-phosphate + Orthophosphate + NAD+ <=> 3-Phospho-D-glyceroyl phosphate + NADH + H+ (R01061, EC 1.2.1.12). Catalysed by glyceraldehyde 3-phosphate dehydrogenase (phosphorylating): gap (VWP12_01675).
Phosphoenolpyruvate => Pyruvate. ATP + Pyruvate <=> ADP + Phosphoenolpyruvate (R00200, EC 2.7.1.40). Catalysed by pyruvate kinase: pyk (VWP12_01665).
Glycine => Ammonia. Glycine + Tetrahydrofolate + NAD+ <=> 5,10-Methylenetetrahydrofolate + Ammonia + CO2 + NADH + H+ (R01221, EC 1.4.1.27). Catalysed by dihydrolipoyl dehydrogenase: lpdA (VWP12_08230).
Acetate => Acetyl-CoA. ATP + Acetate + CoA <=> AMP + Diphosphate + Acetyl-CoA (R00235, EC 6.2.1.1). Catalysed by acetyl-CoA synthetase: acs (VWP12_04200).
Dihydrolipoylprotein => Lipoylprotein. Dihydrolipoylprotein + NAD+ <=> Lipoylprotein + NADH + H+ (R03815, EC 1.8.1.4). Catalysed by dihydrolipoyl dehydrogenase: lpdA.
Pyruvate => Acetyl-CoA. Pyruvate + CoA + NAD+ <=> Acetyl-CoA + CO2 + NADH + H+ (R00209, EC 1.2.1.104). Catalysed by dihydrolipoyl dehydrogenase: lpdA.
2-Oxoglutarate => Succinyl-CoA. 2-Oxoglutarate + CoA + NAD+ <=> Succinyl-CoA + CO2 + NADH + H+ (R08549, EC 1.2.1.105). Catalysed by dihydrolipoyl dehydrogenase: lpdA.
L-Serine => Ammonia + Pyruvate. L-Serine <=> Pyruvate + Ammonia (R00220, EC 4.3.1.19). Catalysed by threonine dehydratase: ilvA (VWP12_05050).
